Pathway: Ribosome - Vibrio vulnificus MO6-24/O
KEGG pathway vvm03010
Organism: Vibrio vulnificus MO6-24/O (Prokaryotes > Bacteria > other Gammaproteobacteria > Vibrio)
The steps and any description are KEGG's general ones. This genome's genes are matched to them by orthology.
Only part of this genome's gene assignments is listed here.
Class: Genetic Information Processing > Translation

Genes:
* VVMO6_02745: LSU ribosomal protein L14p (L23e) [K02874]
* VVMO6_02752: LSU ribosomal protein L2p (L8e) [K02886]
* VVMO6_02750: LSU ribosomal protein L22p (L17e) [K02890]
* VVMO6_02744: LSU ribosomal protein L24p (L26e) [K02895]
* VVMO6_01797: LSU ribosomal protein L25p [K02897]
* VVMO6_02734: LSU ribosomal protein L36p [K02919]
* VVMO6_00331: SSU ribosomal protein S18p [K02963]
* VVMO6_02626: SSU ribosomal protein S21p [K02970]
* VVMO6_02738: SSU ribosomal protein S5p (S2e) [K02988]
